Phospholipid Biosynthesis CL(12:0/14:0/20:1(13Z)/22:0) (PW757822)

Organism: Escherichia coli
Category: Metabolic

Summary
Phospholipids are membrane components in E. coli. The major phospholipids of E. coli are phosphatidylethanolamine, phosphatidylglycerol and cardiolipin. All phospholipids contain sn-glycerol-3-phosphate esterified with fatty acids at the sn-1 and sn-2 positions. The reaction starts from a glycerone phosphate (dihydroxyacetone phosphate) produced in glycolysis. The glycerone phosphate is transformed to a sn-glycerol 3-phosphate (glycerol 3 phosphate) by NADPH driven glycerol-3-phosphate dehydrogenase. Sn-glycerol 3-phosphate is transformed to a 1-acyl-sn-glycerol 3-phosphate(1-oleyl-2-lyso-phosphatidate , 1-palmitoylglycerol 3-phosphate , 1-stearoyl-sn-glycerol 3-phosphate). This can be achieve by a sn-glycerol-3-phosphate 1-0-acyltransferase that interacts either with a long-chain acyl-CoA or with an acyl-[acp]. The 1-acyl-sn-glycerol 3-phosphate is transformed into a 1,2-diacyl-sn-glycerol 3-phosphate through a 1-acylglycerol-3-phosphate O-acyltransferase. This compound is then converted into a CPD-diacylglycerol through a CTP (phosphatidate cytididyltransferase. CPD-diacylglycerol can be transformed either to a L-1-phosphatidylserine or a L-1-phosphatidylglycerol-phosphate through a phosphatidylserine synthase or a phosphatidylglycerophosphate synthase respectively. The L-1-phosphatidylserine transforms into L-1-phosphatidylethanolamine through a phosphatidylserine decarboxylase, o the other hand L-1-phosphatidylglycerol-phosphate gets transformed into a L-1-phosphatidyl-glycerol through a phosphatidylglycerophosphatase. These 2 products combines produce a cardiolipin and a ethanolamine. The L-1 phosphatidyl-glycerol can also interact with cardiolipin synthase resulting in a glycerol and a cardiolipin.

References
PMID 26443744